Bdellovibrionota (hariszaf/metabolic_toy_model), a genome-scale metabolic model of an organism or community that the file does not name: subsystems with one or two reactions
The model file names no subsystems; reactions are grouped by the subsystem or pathway that their identifiers have in BiGG, VMH, KEGG or MetaCyc, so a group may be only a fragment of its pathway.

Benzoate degradation
- NADP + (S)-3-Hydroxybutyryl-CoA <=> NADPH + H+ + Acetoacetyl-CoA in the cytosol. (S)-3-Hydroxybutanoyl-CoA:NADP+ oxidoreductase (EC 1.1.1.157), encoded by ENSB:A7MdTEP48KtyhCB.
- 5 H+ + Succinyl-CoA + 3-Oxoadipate <=> Succinate + 3-Oxoadipyl-CoA in the cytosol. Succinyl-CoA:3-oxoadipate CoA-transferase (EC 2.8.3.6), encoded by ENSB:FVtD-XpkMrqYM1V or ENSB:2kk9FEIVq8byIN3.

Pentose and glucuronate interconversions
- UTP + Glucose-1-phosphate => PPi + UDP-glucose in the cytosol. UTP:alpha-D-glucose-1-phosphate uridylyltransferase (EC 2.7.7.9), encoded by ENSB:yk8kgs_Zctau3N-.
- H2O + 2 NAD + UDP-glucose <=> 2 NADH + 3 H+ + UDPglucuronate in the cytosol. UDP-glucose:NAD+ 6-oxidoreductase (EC 1.1.1.22), encoded by ENSB:4Yq9JQbbDm69iBk.

superpathway of (Kdo)2-lipid A biosynthesis
- D-Arabinose5-phosphate <=> D-Ribulose5-phosphate in the cytosol. D-arabinose-5-phosphate aldose-ketose-isomerase (EC 5.3.1.13), encoded by ENSB:_IWC1Aba6l24Vr2.

(aminomethyl)phosphonate degradation
- H2O + PPi => 2 Phosphate + H+ in the cytosol. diphosphate phosphohydrolase (EC 3.6.1.1), encoded by ENSB:9aKqU5N_uRBT8a5.

Inositol phosphate metabolism
- H2O + Inositol 1-phosphate => Phosphate + L-Inositol in the cytosol. 1D-myo-Inositol 1-phosphate phosphohydrolase (EC 3.1.3.25), encoded by ENSB:bhrfHfKq7-faqh3.
- H2O + Inositol 4-phosphate => Phosphate + L-Inositol in the cytosol. 1D-myo-Inositol 4-phosphate phosphohydrolase (EC 3.1.3.25), encoded by ENSB:bhrfHfKq7-faqh3.

Cyanoamino acid metabolism
- L-Glutamate + L-3-Cyanoalanine <=> H2O + gamma-Glutamyl-beta-cyanoalanine in the cytosol. (5-Glutamyl)-peptide:amino-acid 5-glutamyltransferase (EC 2.3.2.2), encoded by ENSB:JoA3PhfobB2E2wf.

L-lysine biosynthesis I
- Pyruvate + L-Aspartate4-semialdehyde => 2 H2O + H+ + Dihydrodipicolinate in the cytosol. L-Aspartate-4-semialdehyde hydro-lyase (adding pyruvate and cyclizing) (EC 4.2.1.52), encoded by ENSB:Ae_7yAZKH4FnKvb.

superpathway of phospholipid biosynthesis I (bacteria)
- Glycerol-3-phosphate + strcoa => CoA + 1-octadecanoyl-sn-glycerol 3-phosphate in the cytosol. acyl-CoA:sn-glycerol-3-phosphate 1-O-acyltransferase (EC 2.3.1.15), encoded by ENSB:MLC8eCW5oCPuzWy.

Carbon fixation in photosynthetic organisms
- Sedoheptulose 1,7-bisphosphate <=> Glycerone-phosphate + D-Erythrose4-phosphate in the cytosol. Sedoheptulose 1,7-bisphosphate D-glyceraldehyde-3-phosphate-lyase (EC 4.1.2.-, 4.1.2.13), encoded by ENSB:6ddK-hfgUG9umHa.
- D-fructose-6-phosphate + Glyceraldehyde3-phosphate <=> D-Xylulose5-phosphate + D-Erythrose4-phosphate in the cytosol. D-Fructose 6-phosphate:D-glyceraldehyde-3-phosphate glycolaldehyde transferase (EC 2.2.1.1), encoded by ENSB:ksS4cRKFKsnYu5i.

Phosphonate and phosphinate metabolism
- 2 H+ + 3-Phosphonopyruvate => CO2 + Phosphonoacetaldehyde in the cytosol. 3-phosphonopyruvate carboxy-lyase (EC 4.1.1.82), encoded by ENSB:TVLF2h6q5H4oOaU.
- Pyruvate + Ciliatine <=> L-Alanine + Phosphonoacetaldehyde in the cytosol. (2-Aminoethyl)phosphonate:pyruvate aminotransferase (EC 2.6.1.37), encoded by ENSB:sIEck6o7kXm4qAl.

Galactose metabolism
- ATP + D-Tagatose 6-phosphate => ADP + H+ + D-Tagatose 1,6-biphosphate in the cytosol. ATP:D-tagatose-6-phosphate 1-phosphotransferase (EC 2.7.1.11, 2.7.1.144, 2.7.1.56), encoded by ENSB:s93nDHQAkqPtLEY.

Lipoic acid metabolism
- ATP + Lipoate => PPi + Lipoyl-AMP in the cytosol. ATP:lipoate adenylyltransferase (EC 2.7.7.63), encoded by ENSB:S6-tFtptodolwZ7.
- ATP + (R)-Lipoic acid => PPi + Lipoyl-AMP in the cytosol. ATP:lipoate adenylyltransferase (EC 2.7.7.63), encoded by ENSB:S6-tFtptodolwZ7.

superoxide radicals degradation
- O2 + H2O2 => 2 H+ + 2 O2- in the cytosol. Superoxide:superoxide oxidoreductase (EC 1.15.1.1), encoded by ENSB:Ko0MRx9AKLlltHD.

Aminoacyl-tRNA biosynthesis
- ATP + L-Proline + tRNA(Pro) => PPi + AMP + 2 H+ + L-Prolyl-tRNA(Pro) in the cytosol. L-Proline:tRNA(Pro) ligase (AMP-forming) (EC 6.1.1.15), encoded by ENSB:4YuFT2iBEd_6oaG.

rubber biosynthesis
- Isopentenyldiphosphate + Farnesyldiphosphate => PPi + H+ + trans,trans,cis-Geranylgeranyl diphosphate in the cytosol. Farnesyl diphosphate:Isopentenyl diphosphate farnesyl cistransferase (EC 2.5.1.-), encoded by ENSB:oJJqaLgitCxef7z.

Butanoate metabolism
- NADH + H+ + Butanal <=> NAD + n-Butanol in the cytosol. rxn02527 (EC 1.1.1.-), encoded by ENSB:rCbfSPnZl3ECEuy.
- ATP + CoA + Acetoacetate => PPi + AMP + H+ + Acetoacetyl-CoA in the cytosol. Acetoacetate:CoA ligase (AMP-forming) (EC 6.2.1.16), encoded by ENSB:tqIP9C1XvBJCG72 or ENSB:2Ux5WMpoad8-35i or ENSB:uWk0uJDB5joWge7 or ENSB:HdiFN9rOA2qjmkF.

formaldehyde oxidation II (glutathione-dependent)
- NADP + S-(Hydroxymethyl)glutathione <=> NADPH + H+ + S-Formylglutathione in the cytosol. S-(hydroxymethyl)glutathione:NADP+ oxidoreductase (EC 1.1.1.284), encoded by ENSB:jnwNwctyUTUxv66.

Valine, leucine and isoleucine biosynthesis
- H2O + NAD + L-Isoleucine <=> NADH + NH3 + H+ + 3MOP in the cytosol. L-Isoleucine:NAD+ oxidoreductase(deaminating) (EC 1.4.1.9), encoded by ENSB:25-K6QScKd0EAmY.
- H+ + 2-isopropyl-3-oxosuccinate => CO2 + 4MOP in the cytosol. 2-Oxo-4-methyl-3-carboxypentanoate decarboxylation, no gene assigned.

ATP biosynthesis
- ADP [cytosol] + Phosphate [cytosol] + 4 H+ [extracellular] <=> H2O [cytosol] + ATP [cytosol] + 3 H+ [cytosol]. F(1)-ATPase (EC 3.6.3.14, 7.1.2.2), encoded by ENSB:Uul5AFkvfSExrrV or (ENSB:otyZ9ifLnWanDUb and ENSB:nCJYK-aKe3TJhpn and ENSB:MkxxQkl6AkCSJOe and ENSB:3C1k_N8Jm8MVi8U) or ENSB:ZmVoIZL4QyAZrNi or ENSB:tN_jCYmQOc4mVuq.

Geraniol degradation
- 3-Hydroxy-3-(4-methylpent-3-en-1-yl)glutaryl-CoA <=> Acetate + 7-Methyl-3-oxo-6-octenoyl-CoA in the cytosol. 3-hydroxy-3-(4-methylpent-3-en-1-yl)glutaryl-CoA acetate-lyase (7-methyl-3-oxooct-6-enoyl-CoA-forming) (EC 4.1.3.26, 4.1.3.4), encoded by ENSB:TWsJjobglEqpoKS.

D-Alanine metabolism
- L-Alanine <=> D-Alanine in the cytosol. alanine racemase (EC 5.1.1.1), encoded by ENSB:6kcxYzAj9KLOXLK.
- ATP + 2 D-Alanine => ADP + Phosphate + H+ + Ala-Ala in the cytosol. D-AlanineD-Alanine ligase (ADP-forming) (EC 6.3.2.4), encoded by ENSB:3kJ24sQ9xgoxJJk.

Starch and sucrose metabolism
- CTP + Glucose-1-phosphate => PPi + CDP-glucose in the cytosol. CTP:alpha-D-glucose-1-phosphate cytidylyltransferase (EC 2.7.7.33), encoded by ENSB:uQSFe16Tyd-eehx.

aerobic respiration I (cytochrome c)
- NADH + H+ + Ubiquinone-8 => NAD + Ubiquinol-8 in the cytosol. dihydronicotinamide adenine dinucleotide-coenzyme Q reductase (EC 1.6.5.2, 1.6.5.3, 1.6.5.9), encoded by ENSB:ZlWLKcjbq9VI84y.
- Succinate + Ubiquinone-8 <=> Fumarate + Ubiquinol-8 in the cytosol. fumarate reductase complex (i.e. FRD, involved in anaerobic respiration, repressed in aerobic respiration) (EC 1.3.5.1, 1.3.99.1), encoded by ENSB:br5ew1Ty54Vmrxu or ENSB:n09D0KcM4a3tReL or ENSB:t9CAXTUZ0PReF9C or ENSB:Jo1E5AY220zezup or ENSB:zcUamja1H2dlG7M.

Synthesis and degradation of ketone bodies
- HMG-CoA <=> Acetyl-CoA + Acetoacetate in the cytosol. (S)-3-hydroxy-3-methylglutaryl-CoA acetoacetate-lyase (acetyl-CoA-forming) (EC 4.1.3.4), encoded by ENSB:TWsJjobglEqpoKS.
- Succinyl-CoA + Acetoacetate <=> Succinate + Acetoacetyl-CoA in the cytosol. succinyl-CoA:acetoacetate CoA-transferase (EC 2.8.3.5), encoded by ENSB:FVtD-XpkMrqYM1V or ENSB:2kk9FEIVq8byIN3.

acetoin degradation
- NAD + CoA + ACTN <=> NADH + Acetyl-CoA + H+ + Acetaldehyde in the cytosol. acetyl-CoA:acetoin O-acetyltransferase (EC 2.3.1.190), encoded by ENSB:cqPR-EabWVbaNI2 or ENSB:fdmNwXqphYA-7n2 or ENSB:cqPR-EabWVbaNI2 or ENSB:fdmNwXqphYA-7n2.

ophiobolin F biosynthesis
- Isopentenyldiphosphate + Geranylgeranyl diphosphate => PPi + H+ + pendp in the cytosol. geranylgeranyl-diphosphate:isopentenyl-diphosphate transtransferase (EC 2.5.1.81), encoded by ENSB:umsanfeLbn5_FM-.

Sulfur metabolism
- 3-phosphoadenylylsulfate + trdrd => Adenosine 3-5-bisphosphate + H+ + Sulfite + trdox in the cytosol. adenosine 3',5'-bisphosphate,sulfite:oxidized-thioredoxin oxidoreductase (3'-phosphoadenosine-5'-phosphosulfate -forming) (EC 1.8.4.8), encoded by ENSB:YAGThes0VmybhKx.

phenylmercury acetate degradation
- NADP + Hg <=> NADPH + H+ + Hg2+ in the cytosol. Hg:NADP+ oxidoreductase (EC 1.16.1.1), encoded by ENSB:W4RZ8qvnO_k0Z-q.

Glycerolipid metabolism
- ATP + Glycerol => ADP + H+ + Glycerol-3-phosphate in the cytosol. ATP:glycerol 3-phosphotransferase (EC 2.7.1.30), encoded by ENSB:Z2DhnVOn9Ak9fTA.
- H2O + NAD + D-Glyceraldehyde => NADH + 2 H+ + Glycerate in the cytosol. D-Glyceraldehyde:NAD+ oxidoreductase (EC 1.2.1.3), encoded by ENSB:39LlA7WDfpjVmel or ENSB:-ynyasOS_5f7X7h.

long-chain fatty acid activation
- ATP + CoA + ocdca => PPi + AMP + H+ + strcoa in the cytosol. acyl-coenzyme A ligase (EC 6.2.1.3), encoded by ENSB:tqIP9C1XvBJCG72 or ENSB:2Ux5WMpoad8-35i or ENSB:uWk0uJDB5joWge7.
- ATP + CoA + Myristic acid => PPi + AMP + H+ + Myristoyl-CoA in the cytosol. acyl-coenzyme A ligase (EC 6.2.1.3), encoded by ENSB:tqIP9C1XvBJCG72 or ENSB:2Ux5WMpoad8-35i or ENSB:uWk0uJDB5joWge7.

Flavonoid biosynthesis
- 3 H+ + 3 Malonyl-CoA + 4-Coumaroyl-CoA => 4 CoA + 3 CO2 + Isosalipurpol in the cytosol. Malonyl-CoA:4-Coumaroyl-CoA malonyltransferase(cyclizing) (EC 2.3.1.74), encoded by ENSB:Vg2TJ4KPbsIG6jz.

superpathway of histidine, purine, and pyrimidine biosynthesis
- S-Dihydroorotate + Ubiquinone-8 => Orotate + Ubiquinol-8 in the cytosol. (S)-dihydroorotate:quinone oxidoreductase (EC 1.3.3.1, 1.3.5.2), encoded by ENSB:zzlyog8UlFY9ACH.

9-decynoate biosynthesis
- ATP + Decanoate + ACP => PPi + AMP + H+ + Decanoyl-ACP in the cytosol. acyl-[acyl-carrier-protein] synthetase  (n-C10:0) (EC 6.2.1.20), encoded by ENSB:9WqYJzm2v1un9kn or ENSB:cJzAlh1XmeZVBL2 or ENSB:X4EVUDUWUzS0d8G.

muropeptide degradation
- L-alanine-D-glutamate <=> L-alanine-L-glutamate in the cytosol. L-alanyl-gamma-glutamate epimerase (EC 5.1.1.-, 5.1.1.20), encoded by ENSB:i8M9o0esNI5xmE7.

sedoheptulose bisphosphate bypass
- ATP + Sedoheptulose7-phosphate => ADP + H+ + Sedoheptulose 1,7-bisphosphate in the cytosol. ATP:Sedoheptulose 7-phosphate 1-phosphotransferase (EC 2.7.1.11), encoded by ENSB:s93nDHQAkqPtLEY.

Tryptophan metabolism
- O2 + L-Tryptophan => N-Formylkynurenine in the cytosol. L-tryptophan:oxygen 2,3-oxidoreductase (decyclizing) (EC 1.13.11.11, 1.13.11.52), encoded by ENSB:lunXr7QJ5vTp0sq.
- 2-Amino-3-carboxymuconate semialdehyde => H2O + Quinolinate in the cytosol. rxn02989, no gene assigned.

Sphingolipid metabolism
- L-Serine + H+ + Palmitoyl-CoA => CoA + CO2 + 3-Dehydrosphinganine in the cytosol. Palmitoyl-CoA:L-serine C-palmitoyltransferase (decarboxylating) (EC 2.3.1.50), encoded by ENSB:JGJbF198CEcExGU.

UDP-N-acetyl-beta-L-fucosamine biosynthesis
- UDP-2-acetamido-2,6-dideoxy-beta-L-talose <=> UDP-2-acetamido-2,6-dideoxy-L-galactose(2-) in the cytosol. UDP-2-acetamido-2,6-dideoxy-beta-L-talose 2-epimerase (EC 5.1.3.28), encoded by ENSB:PaQsVtubPLV1oWa.

pyoverdine I biosynthesis
- NADPH + O2 + Ornithine <=> H2O + NADP + (2S)-2-azaniumyl-5-(hydroxyamino)pentanoate in the cytosol. rxn42682_c0 (EC 1.14.13.195), encoded by ENSB:naRdAv4rJcfF8yI.

L-lysine degradation VII
- H2O2 + 2-Oxo-6-aminocaproate => H2O + CO2 + 5-Aminopentanoate in the cytosol. RXN-8243, no gene assigned.